Glycolysis / Gluconeogenesis in Firmicutes bacterium CAG:238
Subsystem of 1263011.0 (lanl/friendlyNets), a genome-scale metabolic model of Firmicutes bacterium CAG:238. It holds 8 reactions and 10 genes.
The model file names no subsystems; reactions are grouped by the subsystem or pathway that their identifiers have in BiGG, VMH, KEGG or MetaCyc, so a group may be only a fragment of its pathway.

reaction | equation | compartment | EC | gene rule | PMID
ATP:pyruvate 2-O-phosphotransferase | ATP + Pyruvate → Phosphoenolpyruvate + ADP + H+ | cytosol | 2.7.1.40 | CDA90041.1 | -
D-Glyceraldehyde-3-phosphate:NAD+ oxidoreductase(phosphorylating) | Glyceraldehyde3-phosphate + NAD + Phosphate ⇌ 1,3-Bisphospho-D-glycerate + NADH + H+ | cytosol | 1.2.1.12, 1.2.1.59 | CDA90408.1 or CDA90406.1 | -
ATP:3-phospho-D-glycerate 1-phosphotransferase | 3-Phosphoglycerate + ATP ⇌ ADP + 1,3-Bisphospho-D-glycerate | cytosol | 2.7.2.3 | CDA90407.1 | -
Acetaldehyde:NAD+ oxidoreductase | H2O + NAD + Acetaldehyde → NADH + Acetate + 2 H+ | cytosol | 1.2.1.3, 1.2.1.5 | CDA89454.1 or CDA91720.1 | -
GTP:oxaloacetate carboxy-lyase (adding GTP;phosphoenolpyruvate-forming) | GTP + Oxaloacetate → CO2 + GDP + Phosphoenolpyruvate | cytosol | 4.1.1.32 | CDA92642.1 or CDA92643.1 | -
D-glyceraldehyde-3-phosphate aldose-ketose-isomerase | Glyceraldehyde3-phosphate ⇌ Glycerone-phosphate | cytosol | 5.3.1.1 | CDA90409.1 | -
2-Phospho-D-glycerate 2,3-phosphomutase | 2-Phospho-D-glycerate ⇌ 3-Phosphoglycerate | cytosol | 5.4.2.1, 5.4.2.11, 5.4.2.12 | CDA90952.1 | -
alpha-D-Glucose 1-phosphate 1,6-phosphomutase | Glucose-1-phosphate → D-glucose-6-phosphate | cytosol | 5.4.2.2, 5.4.2.5 | - | -

Genes: CDA90041.1, CDA90408.1, CDA90406.1, CDA89454.1, CDA91720.1, CDA92642.1, CDA92643.1, CDA90409.1, CDA90407.1, CDA90952.1